AGORA2 Helicobacter pylori Hp M1: Transport, periplasmatic
Organism: Helicobacter pylori Hp M1
212 reactions.
Reactions are grouped by the subsystem they have in other AGORA2 strains.

reaction | equation | compartment | EC | gene rule | PMID
7-Aminoclonazepam diffusion extracellular to periplasm | 7-Aminoclonazepam [extracellular] ⇌ 7-Aminoclonazepam [periplasm] | several | - | - | -
7-Aminoclonazepam transport, reversible, hypothetical reaction, periplasmatic | 7-Aminoclonazepam [periplasm] ⇌ 7-Aminoclonazepam [cytoplasm] | several | - | - | -
acetoacetate diffusion extracellular to periplasm | Acetoacetate [extracellular] ⇌ Acetoacetate [periplasm] | several | - | - | -
Acetoacetate Transport via Proton Symport, periplasmatic | Acetoacetate [periplasm] + proton [periplasm] ⇌ Acetoacetate [cytoplasm] + proton [cytoplasm] | several | - | - | -
acetate diffusion extracellular to periplasm | Acetate [extracellular] ⇌ Acetate [periplasm] | several | - | - | -
acetate transporter, periplasmatic | Acetate [periplasm] ⇌ Acetate [cytoplasm] | several | - | - | -
Adenine diffusion extracellular to periplasm | Adenine [extracellular] ⇌ Adenine [periplasm] | several | - | - | -
Adenosylcobalamin diffusion extracellular to periplasm | Adenosylcobalamin [extracellular] ⇌ Adenosylcobalamin [periplasm] | several | - | - | -
Adenosylcobalamin transport via ABC system, periplasmatic | Adenosylcobalamin [periplasm] + ATP [cytoplasm] + Water [cytoplasm] → Adenosylcobalamin [cytoplasm] + ADP [cytoplasm] + proton [cytoplasm] + hydrogenphosphate [cytoplasm] | several | - | - | -
2-Oxoglutarate diffusion extracellular to periplasm | 2-Oxoglutarate [extracellular] ⇌ 2-Oxoglutarate [periplasm] | several | - | - | -
2-oxoglutarate reversible transport via symport, periplasmatic | 2-Oxoglutarate [periplasm] + proton [periplasm] ⇌ 2-Oxoglutarate [cytoplasm] + proton [cytoplasm] | several | - | - | -
L-alanyl-L-aspartate diffusion extracellular to periplasm | L-alanyl-L-aspartate [extracellular] ⇌ L-alanyl-L-aspartate [periplasm] | several | - | - | -
L-alanyl-L-aspartate transport via ABC system, periplasmatic | L-alanyl-L-aspartate [periplasm] + ATP [cytoplasm] + Water [cytoplasm] → ADP [cytoplasm] + L-alanyl-L-aspartate [cytoplasm] + proton [cytoplasm] + hydrogenphosphate [cytoplasm] | several | - | - | -
L-alanyl-L-glutamine diffusion extracellular to periplasm | L-alanyl-L-glutamine [extracellular] ⇌ L-alanyl-L-glutamine [periplasm] | several | - | - | -
L-alanyl-L-glutamine transport via ABC system, periplasmatic | L-alanyl-L-glutamine [periplasm] + ATP [cytoplasm] + Water [cytoplasm] → ADP [cytoplasm] + L-alanyl-L-glutamine [cytoplasm] + proton [cytoplasm] + hydrogenphosphate [cytoplasm] | several | - | - | -
L-alanyl-L-glutamate diffusion extracellular to periplasm | L-alanyl-L-glutamate [extracellular] ⇌ L-alanyl-L-glutamate [periplasm] | several | - | - | -
L-alanyl-L-glutamate transport via ABC system, periplasmatic | L-alanyl-L-glutamate [periplasm] + ATP [cytoplasm] + Water [cytoplasm] → ADP [cytoplasm] + L-alanyl-L-glutamate [cytoplasm] + proton [cytoplasm] + hydrogenphosphate [cytoplasm] | several | - | - | -
L-alanylglycine diffusion extracellular to periplasm | L-alanylglycine [extracellular] ⇌ L-alanylglycine [periplasm] | several | - | - | -
L-alanylglycine transport via ABC system, periplasmatic | L-alanylglycine [periplasm] + ATP [cytoplasm] + Water [cytoplasm] → ADP [cytoplasm] + L-alanylglycine [cytoplasm] + proton [cytoplasm] + hydrogenphosphate [cytoplasm] | several | - | - | -
L-alanyl-L-histidine diffusion extracellular to periplasm | L-alanyl-L-histidine [extracellular] ⇌ L-alanyl-L-histidine [periplasm] | several | - | - | -
L-alanyl-L-histidine transport via ABC system, periplasmatic | L-alanyl-L-histidine [periplasm] + ATP [cytoplasm] + Water [cytoplasm] → ADP [cytoplasm] + L-alanyl-L-histidine [cytoplasm] + proton [cytoplasm] + hydrogenphosphate [cytoplasm] | several | - | - | -
L-alanyl-L-leucine diffusion extracellular to periplasm | L-alanyl-L-leucine [extracellular] ⇌ L-alanyl-L-leucine [periplasm] | several | - | - | -
L-alanyl-L-leucine transport via ABC system, periplasmatic | L-alanyl-L-leucine [periplasm] + ATP [cytoplasm] + Water [cytoplasm] → ADP [cytoplasm] + L-alanyl-L-leucine [cytoplasm] + proton [cytoplasm] + hydrogenphosphate [cytoplasm] | several | - | - | -
L-alanyl-L-threonine diffusion extracellular to periplasm | L-alanyl-L-threonine [extracellular] ⇌ L-alanyl-L-threonine [periplasm] | several | - | - | -
L-alanyl-L-threonine transport via ABC system, periplasmatic | L-alanyl-L-threonine [periplasm] + ATP [cytoplasm] + Water [cytoplasm] → ADP [cytoplasm] + L-alanyl-L-threonine [cytoplasm] + proton [cytoplasm] + hydrogenphosphate [cytoplasm] | several | - | - | -
L-alanine diffusion extracellular to periplasm | L-alanine [extracellular] ⇌ L-alanine [periplasm] | several | - | - | -
L-Alanine Reversible Transport via Proton Symport, periplasmatic | L-alanine [periplasm] + proton [periplasm] ⇌ L-alanine [cytoplasm] + proton [cytoplasm] | several | - | - | -
7-Amino Nitrozepam diffusion extracellular to periplasm | 7-Amino Nitrozepam [extracellular] ⇌ 7-Amino Nitrozepam [periplasm] | several | - | - | -
7-Amino Nitrozepam transport, reversible, hypothetical reaction, periplasmatic | 7-Amino Nitrozepam [periplasm] ⇌ 7-Amino Nitrozepam [cytoplasm] | several | - | - | -
D-Arabinose diffusion extracellular to periplasm | D-Arabinose [extracellular] ⇌ D-Arabinose [periplasm] | several | - | - | -
D-Arabinose transport via proton symport, periplasmatic | D-Arabinose [periplasm] + proton [periplasm] ⇌ D-Arabinose [cytoplasm] + proton [cytoplasm] | several | - | - | -
L-arginine diffusion extracellular to periplasm | L-arginine [extracellular] ⇌ L-arginine [periplasm] | several | - | - | -
L arginine transport in via proton symport, periplasmatic | L-arginine [periplasm] + proton [periplasm] → L-arginine [cytoplasm] + proton [cytoplasm] | several | - | - | -
L-asparagine diffusion extracellular to periplasm | L-asparagine [extracellular] ⇌ L-asparagine [periplasm] | several | - | - | -
L-asparagine reversible transport via proton symport, periplasmatic | L-asparagine [periplasm] + proton [periplasm] ⇌ L-asparagine [cytoplasm] + proton [cytoplasm] | several | - | - | -
L-aspartate diffusion extracellular to periplasm | L-aspartate [extracellular] ⇌ L-aspartate [periplasm] | several | - | - | -
L-aspartate reversible transport via proton symport, periplasmatic | L-aspartate [periplasm] + proton [periplasm] ⇌ L-aspartate [cytoplasm] + proton [cytoplasm] | several | - | - | -
Biotin diffusion extracellular to periplasm | Biotin [extracellular] ⇌ Biotin [periplasm] | several | - | - | -
butyrate diffusion extracellular to periplasm | Butyrate [extracellular] ⇌ Butyrate [periplasm] | several | - | - | -
Butyrate Transport via Proton Symport, Reversible, periplasmatic | Butyrate [periplasm] + proton [periplasm] ⇌ Butyrate [cytoplasm] + proton [cytoplasm] | several | - | - | -
Benzamide transport via proton symport, periplasm | Benzamide [periplasm] + proton [periplasm] ⇌ Benzamide [cytoplasm] + proton [cytoplasm] | several | - | - | -
beta-glucuronidase reaction product export Benzoate, periplasmatic | benzoate [cytoplasm] → benzoate [periplasm] | several | - | - | -
benzoate diffusion extracellular to periplasm | benzoate [extracellular] ⇌ benzoate [periplasm] | several | - | - | -
chenodeoxycholate diffusion extracellular to periplasm | chenodeoxycholate [extracellular] ⇌ chenodeoxycholate [periplasm] | several | - | - | -
calcium(2+) diffusion extracellular to periplasm | calcium(2+) [extracellular] ⇌ calcium(2+) [periplasm] | several | 3.6.3.8 | - | -
Calcium transport via proton antiport, irreversible, periplasmatic | calcium(2+) [periplasm] + proton [cytoplasm] → calcium(2+) [cytoplasm] + proton [periplasm] | several | - | - | -
L-cysteinylglycine diffusion extracellular to periplasm | L-cysteinylglycine [extracellular] ⇌ L-cysteinylglycine [periplasm] | several | - | - | -
L-cysteinylglycine transport via ABC system, periplasmatic | ATP [cytoplasm] + L-cysteinylglycine [periplasm] + Water [cytoplasm] → ADP [cytoplasm] + L-cysteinylglycine [cytoplasm] + proton [cytoplasm] + hydrogenphosphate [cytoplasm] | several | - | - | -
Chloramphenicol diffusion extracellular to periplasm | Chloramphenicol [extracellular] ⇌ Chloramphenicol [periplasm] | several | - | - | -
Chloramphenicol transport, reversible, hypothetical reaction, periplasmatic | Chloramphenicol [periplasm] ⇌ Chloramphenicol [cytoplasm] | several | - | - | -
Cholate diffusion extracellular to periplasm | Cholate [extracellular] ⇌ Cholate [periplasm] | several | - | - | -
Chloride diffusion extracellular to periplasm | Chloride [extracellular] ⇌ Chloride [periplasm] | several | - | - | -
Major Facilitator(MFS) TCDB:2.A.1.14.6, periplasmatic | Chloride [periplasm] ⇌ Chloride [cytoplasm] | several | - | - | -
carbon dioxide diffusion extracellular to periplasm | Carbon dioxide [extracellular] ⇌ Carbon dioxide [periplasm] | several | - | - | -
CO2 Transporter via Diffusion, periplasmatic | Carbon dioxide [periplasm] ⇌ Carbon dioxide [cytoplasm] | several | - | - | -
Co2+ diffusion extracellular to periplasm | Co2+ [extracellular] ⇌ Co2+ [periplasm] | several | - | - | -
cobalt transport in/out via permease (no H+), periplasmatic | Co2+ [cytoplasm] ⇌ Co2+ [periplasm] | several | - | - | -
Cu2+ diffusion extracellular to periplasm | Cu2+ [extracellular] ⇌ Cu2+ [periplasm] | several | - | - | -
Copper transport via ABC system, periplasmatic | ATP [cytoplasm] + Cu2+ [periplasm] + Water [cytoplasm] → ADP [cytoplasm] + Cu2+ [cytoplasm] + proton [cytoplasm] + hydrogenphosphate [cytoplasm] | several | - | - | -
L-cysteine diffusion extracellular to periplasm | L-cysteine [extracellular] ⇌ L-cysteine [periplasm] | several | - | - | -
L-cysteine reversible transport via proton symport, periplasmatic | L-cysteine [periplasm] + proton [periplasm] ⇌ L-cysteine [cytoplasm] + proton [cytoplasm] | several | - | - | -
Clonazepam diffusion extracellular to periplasm | Clonazepam [extracellular] ⇌ Clonazepam [periplasm] | several | - | - | -
Clonazepam transport, reversible, hypothetical reaction, periplasmatic | Clonazepam [periplasm] ⇌ Clonazepam [cytoplasm] | several | - | - | -
deoxycholic acid diffusion extracellular to periplasm | deoxycholic acid [extracellular] ⇌ deoxycholic acid [periplasm] | several | - | - | -
glycochenodeoxycholate diffusion extracellular to periplasm | glycochenodeoxycholate [extracellular] ⇌ glycochenodeoxycholate [periplasm] | several | - | - | -
Fe2+ diffusion extracellular to periplasm | Fe2+ [extracellular] ⇌ Fe2+ [periplasm] | several | - | - | -
iron (II) transport via ABC system, periplasmatic | ATP [cytoplasm] + Fe2+ [periplasm] + Water [cytoplasm] → ADP [cytoplasm] + Fe2+ [cytoplasm] + proton [cytoplasm] + hydrogenphosphate [cytoplasm] | several | - | - | -
Fe3+ diffusion extracellular to periplasm | Fe3+ [extracellular] ⇌ Fe3+ [periplasm] | several | - | - | -
iron (III) transport via ABC system, periplasmatic | ATP [cytoplasm] + Fe3+ [periplasm] + Water [cytoplasm] → ADP [cytoplasm] + Fe3+ [cytoplasm] + proton [cytoplasm] + hydrogenphosphate [cytoplasm] | several | 3.6.3.30 | - | -
Folate diffusion extracellular to periplasm | Folate [extracellular] ⇌ Folate [periplasm] | several | - | - | -
FOLt, periplasmatic | Folate [periplasm] + proton [periplasm] ⇌ Folate [cytoplasm] + proton [cytoplasm] | several | - | - | -
Fumarate diffusion extracellular to periplasm | Fumarate [extracellular] ⇌ Fumarate [periplasm] | several | - | - | -
fumarate reversible transport via symport, periplasmatic | Fumarate [periplasm] + proton [periplasm] ⇌ Fumarate [cytoplasm] + proton [cytoplasm] | several | - | - | -
D-Galactose diffusion extracellular to periplasm | D-Galactose [extracellular] ⇌ D-Galactose [periplasm] | several | - | - | -
D-Galactose Transport via Proton Symport, periplasmatic | D-Galactose [periplasm] + 2 proton [periplasm] ⇌ D-Galactose [cytoplasm] + 2 proton [cytoplasm] | several | - | - | -
Glycocholate diffusion extracellular to periplasm | glycocholate [extracellular] ⇌ glycocholate [periplasm] | several | - | - | -
D-gluconate diffusion extracellular to periplasm | D-gluconate [extracellular] ⇌ D-gluconate [periplasm] | several | - | - | -
D-gluconate transport via proton symport, reversible, periplasmatic | D-gluconate [periplasm] + proton [periplasm] ⇌ D-gluconate [cytoplasm] + proton [cytoplasm] | several | - | - | -
D-glucose diffusion extracellular to periplasm | D-glucose [extracellular] ⇌ D-glucose [periplasm] | several | - | - | -
D-glucose transport in via proton symport, periplasmatic | D-glucose [periplasm] + proton [periplasm] → D-glucose [cytoplasm] + proton [cytoplasm] | several | - | - | -
L-glutamine diffusion extracellular to periplasm | L-glutamine [extracellular] ⇌ L-glutamine [periplasm] | several | - | - | -
L-glutamine transport via ABC system, periplasmatic | ATP [cytoplasm] + L-glutamine [periplasm] + Water [cytoplasm] → ADP [cytoplasm] + L-glutamine [cytoplasm] + proton [cytoplasm] + hydrogenphosphate [cytoplasm] | several | 3.6.3.21 | - | -
L-glutamate diffusion extracellular to periplasm | L-glutamate [extracellular] ⇌ L-glutamate [periplasm] | several | - | - | -
Na+/glutamate symport (reversible), periplasmatic | L-glutamate [periplasm] + Sodium [periplasm] ⇌ L-glutamate [cytoplasm] + Sodium [cytoplasm] | several | - | - | -
Glycyl-L-asparagine diffusion extracellular to periplasm | Glycyl-L-asparagine [extracellular] ⇌ Glycyl-L-asparagine [periplasm] | several | - | - | -
Glycyl-L-asparagine transport via ABC system, periplasmatic | ATP [cytoplasm] + Glycyl-L-asparagine [periplasm] + Water [cytoplasm] → ADP [cytoplasm] + Glycyl-L-asparagine [cytoplasm] + proton [cytoplasm] + hydrogenphosphate [cytoplasm] | several | - | - | -
Glycyl-L-aspartate diffusion extracellular to periplasm | Glycyl-L-aspartate [extracellular] ⇌ Glycyl-L-aspartate [periplasm] | several | - | - | -
Glycyl-L-aspartate transport via ABC system, periplasmatic | ATP [cytoplasm] + Glycyl-L-aspartate [periplasm] + Water [cytoplasm] → ADP [cytoplasm] + Glycyl-L-aspartate [cytoplasm] + proton [cytoplasm] + hydrogenphosphate [cytoplasm] | several | - | - | -
glycine betaine diffusion extracellular to periplasm | glycine betaine [extracellular] ⇌ glycine betaine [periplasm] | several | - | - | -
Glycine betaine transport via ABC system, periplasmatic | ATP [cytoplasm] + glycine betaine [periplasm] + Water [cytoplasm] → ADP [cytoplasm] + glycine betaine [cytoplasm] + proton [cytoplasm] + hydrogenphosphate [cytoplasm] | several | - | - | -
Gly-Cys diffusion extracellular to periplasm | Gly-Cys [extracellular] ⇌ Gly-Cys [periplasm] | several | - | - | -
Gly-Cys ABC transporter, periplasmatic | ATP [cytoplasm] + Gly-Cys [periplasm] + Water [cytoplasm] → ADP [cytoplasm] + Gly-Cys [cytoplasm] + proton [cytoplasm] + hydrogenphosphate [cytoplasm] | several | - | - | -
Glycerol diffusion extracellular to periplasm | Glycerol [extracellular] ⇌ Glycerol [periplasm] | several | - | - | -
Glycerol Transport via Channel, periplasmatic | Glycerol [cytoplasm] ⇌ Glycerol [periplasm] | several | - | - | -
Glycyl-L-glutamine diffusion extracellular to periplasm | Glycyl-L-glutamine [extracellular] ⇌ Glycyl-L-glutamine [periplasm] | several | - | - | -
Glycyl-L-glutamine transport via ABC system, periplasmatic | ATP [cytoplasm] + Glycyl-L-glutamine [periplasm] + Water [cytoplasm] → ADP [cytoplasm] + Glycyl-L-glutamine [cytoplasm] + proton [cytoplasm] + hydrogenphosphate [cytoplasm] | several | - | - | -
Glycyl-L-glutamate diffusion extracellular to periplasm | Glycyl-L-glutamate [extracellular] ⇌ Glycyl-L-glutamate [periplasm] | several | - | - | -
Glycyl-L-glutamate transport via ABC system, periplasmatic | ATP [cytoplasm] + Glycyl-L-glutamate [periplasm] + Water [cytoplasm] → ADP [cytoplasm] + Glycyl-L-glutamate [cytoplasm] + proton [cytoplasm] + hydrogenphosphate [cytoplasm] | several | - | - | -
Glycylleucine diffusion extracellular to periplasm | Glycylleucine [extracellular] ⇌ Glycylleucine [periplasm] | several | - | - | -
Transport of Glycylleucine by the Apical Pept1 Amino Acid Transporters, periplasmatic | Glycylleucine [periplasm] + proton [periplasm] → Glycylleucine [cytoplasm] + proton [cytoplasm] | several | - | - | -
Glycyl-L-methionine diffusion extracellular to periplasm | Glycyl-L-methionine [extracellular] ⇌ Glycyl-L-methionine [periplasm] | several | - | - | -
Glycyl-L-methionine transport via ABC system, periplasmatic | ATP [cytoplasm] + Glycyl-L-methionine [periplasm] + Water [cytoplasm] → ADP [cytoplasm] + Glycyl-L-methionine [cytoplasm] + proton [cytoplasm] + hydrogenphosphate [cytoplasm] | several | - | - | -
Glycylphenylalanine diffusion extracellular to periplasm | Glycylphenylalanine [extracellular] ⇌ Glycylphenylalanine [periplasm] | several | - | - | -
Glycyl-L-phenylalanine transport via ABC system, periplasmatic | ATP [cytoplasm] + Glycylphenylalanine [periplasm] + Water [cytoplasm] → ADP [cytoplasm] + Glycylphenylalanine [cytoplasm] + proton [cytoplasm] + hydrogenphosphate [cytoplasm] | several | - | - | -
Glycylproline diffusion extracellular to periplasm | Glycylproline [extracellular] ⇌ Glycylproline [periplasm] | several | - | - | -
Glycyl-L-proline transport via ABC system, periplasmatic | ATP [cytoplasm] + Glycylproline [periplasm] + Water [cytoplasm] → ADP [cytoplasm] + Glycylproline [cytoplasm] + proton [cytoplasm] + hydrogenphosphate [cytoplasm] | several | - | - | -
Glycyl-L-tyrosine diffusion extracellular to periplasm | Glycyl-L-tyrosine [extracellular] ⇌ Glycyl-L-tyrosine [periplasm] | several | - | - | -
Glycyl-L-tyrosine transport via ABC system, periplasmatic | ATP [cytoplasm] + Glycyl-L-tyrosine [periplasm] + Water [cytoplasm] → ADP [cytoplasm] + Glycyl-L-tyrosine [cytoplasm] + proton [cytoplasm] + hydrogenphosphate [cytoplasm] | several | - | - | -
Glycine diffusion extracellular to periplasm | Glycine [extracellular] ⇌ Glycine [periplasm] | several | - | - | -
Water diffusion extracellular to periplasm | Water [extracellular] ⇌ Water [periplasm] | several | - | - | -
H2O Transport via Diffusion, periplasmatic | Water [periplasm] ⇌ Water [cytoplasm] | several | - | - | -
Hydrogen sulfide diffusion extracellular to periplasm | Hydrogen sulfide [extracellular] ⇌ Hydrogen sulfide [periplasm] | several | - | - | -
h2s transport (diffusion), periplasmatic | Hydrogen sulfide [periplasm] ⇌ Hydrogen sulfide [cytoplasm] | several | - | - | -
L-histidine diffusion extracellular to periplasm | L-histidine [extracellular] ⇌ L-histidine [periplasm] | several | - | - | -
L-histidine reversible transport via proton symport, periplasmatic | proton [periplasm] + L-histidine [periplasm] ⇌ proton [cytoplasm] + L-histidine [cytoplasm] | several | - | - | -
Hypoxanthine diffusion extracellular to periplasm | Hypoxanthine [extracellular] ⇌ Hypoxanthine [periplasm] | several | - | - | -
Hypoxanthine Transport, periplasmatic | Hypoxanthine [periplasm] ⇌ Hypoxanthine [cytoplasm] | several | - | - | -
proton diffusion extracellular to periplasm | proton [extracellular] ⇌ proton [periplasm] | several | - | - | -
L-isoleucine diffusion extracellular to periplasm | L-isoleucine [extracellular] ⇌ L-isoleucine [periplasm] | several | - | - | -
L-isoleucine reversible transport via proton symport, periplasmatic | proton [periplasm] + L-isoleucine [periplasm] ⇌ proton [cytoplasm] + L-isoleucine [cytoplasm] | several | - | - | -
potassium diffusion extracellular to periplasm | potassium [extracellular] ⇌ potassium [periplasm] | several | - | - | -
potassium transport via uniport reversible (facilitated diffusion), periplasmatic | potassium [periplasm] ⇌ potassium [cytoplasm] | several | - | - | -
ZN2t4, periplasmatic | proton [periplasm] + potassium [periplasm] + Zinc [cytoplasm] ⇌ proton [cytoplasm] + potassium [cytoplasm] + Zinc [periplasm] | several | - | - | -
Zinc diffusion extracellular to periplasm | Zinc [extracellular] ⇌ Zinc [periplasm] | several | - | - | -
L-lactate diffusion extracellular to periplasm | L-lactate [extracellular] ⇌ L-lactate [periplasm] | several | - | - | -
L-Lactate Reversible Transport via Proton Symport, periplasmatic | proton [periplasm] + L-lactate [periplasm] ⇌ proton [cytoplasm] + L-lactate [cytoplasm] | several | - | - | -
L-leucine diffusion extracellular to periplasm | L-leucine [extracellular] ⇌ L-leucine [periplasm] | several | - | - | -
L-leucine reversible transport via proton symport, periplasmatic | proton [periplasm] + L-leucine [periplasm] ⇌ proton [cytoplasm] + L-leucine [cytoplasm] | several | - | - | -
L-lysine diffusion extracellular to periplasm | L-lysine [extracellular] ⇌ L-lysine [periplasm] | several | - | - | -
L-lysine transport out via proton antiport reversible, periplasmatic | proton [periplasm] + L-lysine [cytoplasm] ⇌ proton [cytoplasm] + L-lysine [periplasm] | several | - | - | -
Glycodeoxycholic Acid diffusion extracellular to periplasm | Glycodeoxycholic Acid [extracellular] ⇌ Glycodeoxycholic Acid [periplasm] | several | - | - | -
(S)-malate(2-) diffusion extracellular to periplasm | L-malate [extracellular] ⇌ L-malate [periplasm] | several | - | - | -
L-malate reversible transport via proton symport, periplasmatic | proton [periplasm] + L-malate [periplasm] ⇌ proton [cytoplasm] + L-malate [cytoplasm] | several | - | - | -
L-methionyl-L-alanine diffusion extracellular to periplasm | L-methionyl-L-alanine [extracellular] ⇌ L-methionyl-L-alanine [periplasm] | several | - | - | -
L-methionyl-L-alanine transport via ABC system, periplasmatic | ATP [cytoplasm] + Water [cytoplasm] + L-methionyl-L-alanine [periplasm] → ADP [cytoplasm] + proton [cytoplasm] + L-methionyl-L-alanine [cytoplasm] + hydrogenphosphate [cytoplasm] | several | - | - | -
L-methionine-R-sulfoxide diffusion extracellular to periplasm | L-methionine-R-sulfoxide [extracellular] ⇌ L-methionine-R-sulfoxide [periplasm] | several | - | - | -
L-methionine R-oxide transport via ABC system, periplasmatic | ATP [cytoplasm] + Water [cytoplasm] + L-methionine-R-sulfoxide [periplasm] → ADP [cytoplasm] + proton [cytoplasm] + L-methionine-R-sulfoxide [cytoplasm] + hydrogenphosphate [cytoplasm] | several | - | - | -
L-Methionine Sulfoxide diffusion extracellular to periplasm | L-Methionine Sulfoxide [extracellular] ⇌ L-Methionine Sulfoxide [periplasm] | several | - | - | -
L-methionine S-oxide transport via ABC system, periplasmatic | ATP [cytoplasm] + Water [cytoplasm] + L-Methionine Sulfoxide [periplasm] → ADP [cytoplasm] + proton [cytoplasm] + L-Methionine Sulfoxide [cytoplasm] + hydrogenphosphate [cytoplasm] | several | - | - | -
D-Methionine diffusion extracellular to periplasm | D-Methionine [extracellular] ⇌ D-Methionine [periplasm] | several | - | - | -
D-methionine transport via ABC system, periplasmatic | ATP [cytoplasm] + Water [cytoplasm] + D-Methionine [periplasm] → ADP [cytoplasm] + proton [cytoplasm] + D-Methionine [cytoplasm] + hydrogenphosphate [cytoplasm] | several | - | - | -
L-methionine diffusion extracellular to periplasm | L-methionine [extracellular] ⇌ L-methionine [periplasm] | several | - | - | -
L-methionine transport via ABC system, periplasmatic | ATP [cytoplasm] + Water [cytoplasm] + L-methionine [periplasm] → ADP [cytoplasm] + proton [cytoplasm] + L-methionine [cytoplasm] + hydrogenphosphate [cytoplasm] | several | - | - | -
magnesium diffusion extracellular to periplasm | magnesium [extracellular] ⇌ magnesium [periplasm] | several | - | - | -
magnesium transport via ABC system, periplasmatic | ATP [cytoplasm] + Water [cytoplasm] + magnesium [periplasm] → ADP [cytoplasm] + proton [cytoplasm] + magnesium [cytoplasm] + hydrogenphosphate [cytoplasm] | several | - | - | -
magnesium transport in/out via permease (no H+), periplasmatic | magnesium [cytoplasm] ⇌ magnesium [periplasm] | several | - | - | -
Menaquinone Secretion/ Uptake (Menaquinone 8), periplasmatic | Menaquinone 8 [cytoplasm] ⇌ Menaquinone 8 [periplasm] | several | - | - | -
Menaquinone 8 diffusion extracellular to periplasm | Menaquinone 8 [extracellular] ⇌ Menaquinone 8 [periplasm] | several | - | - | -
Mn2+ diffusion extracellular to periplasm | Mn2+ [extracellular] ⇌ Mn2+ [periplasm] | several | - | - | -
manganese transport in via proton symport, periplasmatic | proton [periplasm] + Mn2+ [periplasm] → proton [cytoplasm] + Mn2+ [cytoplasm] | several | - | - | -
Sodium diffusion extracellular to periplasm | Sodium [extracellular] ⇌ Sodium [periplasm] | several | - | - | -
nark, periplasmatic | Nitrite [cytoplasm] → Nitrite [periplasm] | several | - | - | -
Nitrite diffusion extracellular to periplasm | Nitrite [extracellular] ⇌ Nitrite [periplasm] | several | - | - | -
Sodium Proton Antiporter (H:Na Is 1:1), periplasmatic | proton [periplasm] + Sodium [cytoplasm] ⇌ proton [cytoplasm] + Sodium [periplasm] | several | - | - | -
Nicotinamide transport by proton symport reversible, periplasmatic | proton [cytoplasm] + Nicotinamide [cytoplasm] ⇌ proton [periplasm] + Nicotinamide [periplasm] | several | - | - | -
Nicotinamide diffusion extracellular to periplasm | Nicotinamide [extracellular] ⇌ Nicotinamide [periplasm] | several | - | - | -
Nitrosochloramphenicol diffusion extracellular to periplasm | Nitrosochloramphenicol [extracellular] ⇌ Nitrosochloramphenicol [periplasm] | several | - | - | -
Nitrosochloramphenicol transport, reversible, hypothetical reaction, periplasmatic | Nitrosochloramphenicol [periplasm] ⇌ Nitrosochloramphenicol [cytoplasm] | several | - | - | -
Transport of Ammonium ion, periplasmatic | Ammonium [periplasm] ⇌ Ammonium [cytoplasm] | several | - | - | -
Ammonium diffusion extracellular to periplasm | Ammonium [extracellular] ⇌ Ammonium [periplasm] | several | - | - | -
nickel diffusion extracellular to periplasm | nickel [extracellular] ⇌ nickel [periplasm] | several | - | - | -
nickel transport via ABC system, periplasmatic | ATP [cytoplasm] + Water [cytoplasm] + nickel [periplasm] → ADP [cytoplasm] + proton [cytoplasm] + nickel [cytoplasm] + hydrogenphosphate [cytoplasm] | several | - | - | -
Nitrazepam, Benzalin, Neozepam diffusion extracellular to periplasm | Nitrazepam, Benzalin, Neozepam [extracellular] ⇌ Nitrazepam, Benzalin, Neozepam [periplasm] | several | - | - | -
Nitrazepam transport, reversible, hypothetical reaction, periplasmatic | Nitrazepam, Benzalin, Neozepam [periplasm] ⇌ Nitrazepam, Benzalin, Neozepam [cytoplasm] | several | - | - | -
O2 transport in via diffusion, periplasmatic | O2 [periplasm] → O2 [cytoplasm] | several | - | - | -
O2 diffusion extracellular to periplasm | O2 [extracellular] ⇌ O2 [periplasm] | several | - | - | -
Protoheme diffusion extracellular to periplasm | Protoheme [extracellular] ⇌ Protoheme [periplasm] | several | - | - | -
Heme transport via ABC system, periplasmatic | ATP [cytoplasm] + Water [cytoplasm] + Protoheme [periplasm] → ADP [cytoplasm] + proton [cytoplasm] + Protoheme [cytoplasm] + hydrogenphosphate [cytoplasm] | several | - | - | -
L-phenylalanine diffusion extracellular to periplasm | L-phenylalanine [extracellular] ⇌ L-phenylalanine [periplasm] | several | - | - | -
L-phenylalanine reversible transport via proton symport, periplasmatic | proton [periplasm] + L-phenylalanine [periplasm] ⇌ proton [cytoplasm] + L-phenylalanine [cytoplasm] | several | - | - | -
Pimelate diffusion extracellular to periplasm | Pimelate [extracellular] ⇌ Pimelate [periplasm] | several | - | - | -
pimelate transport via diffusion, reversible, periplasmatic | Pimelate [periplasm] ⇌ Pimelate [cytoplasm] | several | - | - | -
Transport of Orthophosphate, periplasmatic | proton [periplasm] + hydrogenphosphate [periplasm] ⇌ proton [cytoplasm] + hydrogenphosphate [cytoplasm] | several | - | - | -
hydrogenphosphate diffusion extracellular to periplasm | hydrogenphosphate [extracellular] ⇌ hydrogenphosphate [periplasm] | several | - | - | -
(R)-Pantothenate diffusion extracellular to periplasm | (R)-Pantothenate [extracellular] ⇌ (R)-Pantothenate [periplasm] | several | - | - | -
Pantothenate sodium symporter, periplasmatic | Sodium [periplasm] + (R)-Pantothenate [periplasm] → Sodium [cytoplasm] + (R)-Pantothenate [cytoplasm] | several | - | - | -
Diphosphate export via proton symport, periplasmatic | proton [cytoplasm] + Diphosphate [cytoplasm] → proton [periplasm] + Diphosphate [periplasm] | several | - | - | -
Diphosphate diffusion extracellular to periplasm | Diphosphate [extracellular] ⇌ Diphosphate [periplasm] | several | - | - | -
L-proline diffusion extracellular to periplasm | L-proline [extracellular] ⇌ L-proline [periplasm] | several | - | - | -
Transport of Proline via Pat4, periplasmatic | L-proline [periplasm] ⇌ L-proline [cytoplasm] | several | - | - | -
L-proline transport via ABC system, periplasmatic | ATP [cytoplasm] + Water [cytoplasm] + L-proline [periplasm] → ADP [cytoplasm] + proton [cytoplasm] + hydrogenphosphate [cytoplasm] + L-proline [cytoplasm] | several | - | - | -
L proline transport in via proton symport, periplasmatic | proton [periplasm] + L-proline [periplasm] → proton [cytoplasm] + L-proline [cytoplasm] | several | - | - | -
Na+/Proline-L Symporter, periplasmatic | Sodium [periplasm] + L-proline [periplasm] → Sodium [cytoplasm] + L-proline [cytoplasm] | several | - | - | -
Putrescine diffusion extracellular to periplasm | Putrescine [extracellular] ⇌ Putrescine [periplasm] | several | - | - | -
putrescine transport in via proton symport, periplasmatic | proton [periplasm] + Putrescine [periplasm] → proton [cytoplasm] + Putrescine [cytoplasm] | several | - | - | -
Pyridoxine diffusion extracellular to periplasm | Pyridoxine [extracellular] ⇌ Pyridoxine [periplasm] | several | - | - | -
Pyridoxine transport via ECF transporter, periplasmatic | ATP [cytoplasm] + Water [cytoplasm] + Pyridoxine [periplasm] → ADP [cytoplasm] + proton [cytoplasm] + hydrogenphosphate [cytoplasm] + Pyridoxine [cytoplasm] | several | - | - | -
pyruvate diffusion extracellular to periplasm | Pyruvate [extracellular] ⇌ Pyruvate [periplasm] | several | - | - | -
Transport of Pyruvate Reversible via Proton Symport, periplasmatic | proton [periplasm] + Pyruvate [periplasm] ⇌ proton [cytoplasm] + Pyruvate [cytoplasm] | several | - | - | -
Riboflavin diffusion extracellular to periplasm | Riboflavin [extracellular] ⇌ Riboflavin [periplasm] | several | - | - | -
riboflavin transport in via proton symport reversible, periplasmatic | proton [periplasm] + Riboflavin [periplasm] ⇌ proton [cytoplasm] + Riboflavin [cytoplasm] | several | - | - | -
L-serine diffusion extracellular to periplasm | L-serine [extracellular] ⇌ L-serine [periplasm] | several | - | - | -
Major Facilitator (Mfs) Tcdb:2.A.18.8.1, periplasmatic | proton [periplasm] + L-serine [periplasm] → proton [cytoplasm] + L-serine [cytoplasm] | several | - | - | -
Major Facilitator (Mfs) Tcdb:2.A.1.44.1, periplasmatic | L-serine [periplasm] ⇌ L-serine [cytoplasm] | several | - | - | -
sulfate diffusion extracellular to periplasm | sulfate [extracellular] ⇌ sulfate [periplasm] | several | - | - | -
sulfate transport in via proton symport, periplasmatic | proton [periplasm] + sulfate [periplasm] ⇌ proton [cytoplasm] + sulfate [cytoplasm] | several | - | - | -
Spermidine diffusion extracellular to periplasm | Spermidine [extracellular] ⇌ Spermidine [periplasm] | several | - | - | -
spermidine transport via ABC system, periplasmatic | ATP [cytoplasm] + Water [cytoplasm] + Spermidine [periplasm] → ADP [cytoplasm] + proton [cytoplasm] + hydrogenphosphate [cytoplasm] + Spermidine [cytoplasm] | several | 3.6.3.31 | - | -
Succinate diffusion extracellular to periplasm | Succinate [extracellular] ⇌ Succinate [periplasm] | several | - | - | -
succinate transport via proton symport, periplasmatic | proton [periplasm] + Succinate [periplasm] ⇌ proton [cytoplasm] + Succinate [cytoplasm] | several | - | - | -
Taurine diffusion extracellular to periplasm | Taurine [extracellular] ⇌ Taurine [periplasm] | several | - | - | -
Taurocholate diffusion extracellular to periplasm | taurocholate [extracellular] ⇌ taurocholate [periplasm] | several | - | - | -
taurochenodeoxycholate diffusion extracellular to periplasm | taurochenodeoxycholate [extracellular] ⇌ taurochenodeoxycholate [periplasm] | several | - | - | -
Taurodeoxycholic acid diffusion extracellular to periplasm | Taurodeoxycholic acid [extracellular] ⇌ Taurodeoxycholic acid [periplasm] | several | - | - | -
Thiamin diffusion extracellular to periplasm | Thiamin [extracellular] ⇌ Thiamin [periplasm] | several | - | - | -
Thiamine Transport in via Proton Antiport, periplasmatic | proton [cytoplasm] + Thiamin [periplasm] ⇌ proton [periplasm] + Thiamin [cytoplasm] | several | - | - | -
Thymidine diffusion extracellular to periplasm | Thymidine [extracellular] ⇌ Thymidine [periplasm] | several | - | - | -
Thymidine Transport in via Proton Symport Reversible, periplasmatic | proton [periplasm] + Thymidine [periplasm] ⇌ proton [cytoplasm] + Thymidine [cytoplasm] | several | - | - | -
Urea diffusion extracellular to periplasm | Urea [extracellular] ⇌ Urea [periplasm] | several | - | - | -
Urea Transport via Facilitate Diffusion, periplasmatic | Urea [periplasm] ⇌ Urea [cytoplasm] | several | - | - | -
L-valine diffusion extracellular to periplasm | L-valine [extracellular] ⇌ L-valine [periplasm] | several | - | - | -
L-valine reversible transport via proton symport, periplasmatic | proton [periplasm] + L-valine [periplasm] ⇌ proton [cytoplasm] + L-valine [cytoplasm] | several | - | - | -